Inorganic Ion Transport and Metabolism in an organism or community that the file does not name
Subsystem of SRR9205864.asm1 (Gibbons-Lab/2021_microbiome_course_data), a genome-scale metabolic model of an organism or community that the file does not name. It holds 60 reactions and 59 genes.
The model file names no subsystems; reactions are grouped by the subsystem or pathway that their identifiers have in BiGG, VMH, KEGG or MetaCyc, so a group may be only a fragment of its pathway.

reaction | equation | compartment | EC | gene rule | PMID
Calcium / sodium antiporter (1:1) | Calcium [cytosol] + Sodium [periplasm] <-> Calcium [periplasm] + Sodium [cytosol] | several | - | k141_3691_47 | -
Chloride transport out via proton antiport (2:1) (periplasm) | 2 Chloride [cytosol] + H+ [periplasm] -> 2 Chloride [periplasm] + H+ [cytosol] | several | - | k141_2922_289 or k141_3467_432 | -
Copper (Cu+2) ABC transporter (periplasm) | ATP [cytosol] + Copper [cytosol] + H2O [cytosol] -> ADP [cytosol] + Copper [periplasm] + H+ [cytosol] + Phosphate [cytosol] | several | 3.6.3.4 | k141_2757_37 or k141_2769_1 or k141_2914_22 or k141_2914_25 | -
23dhbsz3  Fe III import | 2-3-dihydroxybenzoylserine trimer-Fe-III [extracellular space] + H+ [periplasm] -> 2-3-dihydroxybenzoylserine trimer-Fe-III [periplasm] + H+ [cytosol] | several | - | k141_2416_6 | -
23dhbsz3 Fe III transport via ABC system periplasm | ATP [cytosol] + 2-3-dihydroxybenzoylserine trimer-Fe-III [periplasm] + H2O [cytosol] -> ADP [cytosol] + 2-3-dihydroxybenzoylserine trimer-Fe-III [cytosol] + H+ [cytosol] + Phosphate [cytosol] | several | - | k141_3145_158 and k141_389_22 | -
Fe(III)-(2,3-dihydroxybenzoylserine)3 reductase via NADPH | 2 2-3-dihydroxybenzoylserine trimer-Fe-III + NADPH -> 2 2-3-dihydroxybenzoylserine trimer + 2 Fe2+ + 3 H+ + NADP+ | cytosol | - | - | -
23DHBS polymer hydrolase | 2-3-dihydroxybenzoylserine trimer + H2O -> 2-3-dihydroxybenzoylserine dimer + 2,3-dihydroxybenzoylserine + H+ | cytosol | - | - | -
23DHBS polymer hydrolase | 2-3-dihydroxybenzoylserine dimer + H2O -> 2 2,3-dihydroxybenzoylserine + H+ | cytosol | - | - | -
Iron (Fe+2) transport out via proton antiport (periplasm) | Fe2+ [cytosol] + H+ [periplasm] -> Fe2+ [periplasm] + H+ [cytosol] | several | - | k141_3691_237 | -
Iron (II) transport via ABC system (periplasm) | ATP [cytosol] + Fe2+ [periplasm] + H2O [cytosol] -> ADP [cytosol] + Fe2+ [cytosol] + H+ [cytosol] + Phosphate [cytosol] | several | - | k141_2757_446 | -
Ferroxidase | 4 Fe2+ + 4 H+ + O2 -> 4 Iron (Fe3+) + 2 H2O | cytosol | 1.16.3.1 | k141_3691_231 | -
Iron (II) transport in via proton symport (periplasm) | Fe2+ [periplasm] + H+ [periplasm] -> Fe2+ [cytosol] + H+ [cytosol] | several | - | k141_2757_348 | -
Iron transport from ferric-dicitrate via ABC system (periplasm) | ATP [cytosol] + Fe(III)dicitrate [periplasm] + H2O [cytosol] -> ADP [cytosol] + 2 Citrate [cytosol] + Iron (Fe3+) [cytosol] + H+ [cytosol] + Phosphate [cytosol] | several | - | k141_3145_158 or k141_389_21 or (k141_3145_157 and k141_389_21 and k141_389_22) | -
Iron (III) transport via ABC system (periplasm to cytoplasm) | ATP [cytosol] + Iron (Fe3+) [periplasm] + H2O [cytosol] -> ADP [cytosol] + Iron (Fe3+) [cytosol] + H+ [cytosol] + Phosphate [cytosol] | several | 3.6.3.30 | k141_3467_31 or (k141_2757_495 and k141_3467_31) | -
Fe-enterobactin transport via ABC system (periplasm) | ATP [cytosol] + Fe-enterobactin [periplasm] + H2O [cytosol] -> ADP [cytosol] + Fe-enterobactin [cytosol] + H+ [cytosol] + Phosphate [cytosol] | several | 3.6.3.34 | (k141_3145_157 and k141_389_21) or (k141_3145_158 and k141_389_22) or (k141_389_21 and k141_389_22) | -
Fe-enterobactin reduction (Fe(III)-unloading) | FADH2 + 2 Fe-enterobactin -> 2 Enterochelin + FAD + 2 Fe2+ + 2 H+ | cytosol | - | - | -
Enterochelin transport (secretion periplasm) | Enterochelin [periplasm] + H+ [periplasm] -> Enterochelin [extracellular space] + H+ [cytosol] | several | - | - | -
Mercury (Hg+2) ABC transporter (periplasm) | ATP [cytosol] + H2O [cytosol] + Mercury charged 2 [cytosol] -> ADP [cytosol] + H+ [cytosol] + Mercury charged 2 [periplasm] + Phosphate [cytosol] | several | - | k141_2757_37 or k141_2769_1 or k141_2914_22 | -
Mercury (Hg+2) transport out via proton antiport (periplasm) | H+ [periplasm] + Mercury charged 2 [cytosol] -> H+ [cytosol] + Mercury charged 2 [periplasm] | several | - | k141_3691_237 | -
Magnesium (+2) transport in via diffusion | Magnesium [periplasm] -> Magnesium [cytosol] | several | - | k141_2617_33 or k141_2757_306 | -
Magnesium (Mg+2) ABC transporter (ubtake, periplasm) | ATP [cytosol] + H2O [cytosol] + Magnesium [periplasm] -> ADP [cytosol] + H+ [cytosol] + Magnesium [cytosol] + Phosphate [cytosol] | several | 3.6.3.2 | k141_2105_21 or (k141_1198_190 and k141_2617_33) | -
Molybdate transport via ABC system (periplasm) | ATP [cytosol] + H2O [cytosol] + Molybdate [periplasm] -> ADP [cytosol] + H+ [cytosol] + Molybdate [cytosol] + Phosphate [cytosol] | several | 3.6.3.29 | k141_1702_1 or k141_2757_495 or k141_3467_118 or (k141_1198_18 and k141_3074_52) | -
Sodium proton antiporter (H:NA is 2) (periplasm) | 2 H+ [periplasm] + Sodium [cytosol] -> 2 H+ [cytosol] + Sodium [periplasm] | several | - | k141_3467_78 | -
Sodium transport out via proton antiport (cytoplasm to periplasm) | H+ [periplasm] + Sodium [cytosol] -> H+ [cytosol] + Sodium [periplasm] | several | - | k141_1373_11 or k141_2416_51 or k141_2416_70 or k141_333_120 or k141_3467_583 | -
Ammonia reversible transport (periplasm) | Ammonium [periplasm] <-> Ammonium [cytosol] | several | - | k141_2757_405 (can also be spontaneous) | -
O2 transport via diffusion (periplasm) | O2 [periplasm] <-> O2 [cytosol] | several | - | none (spontaneous) | -
Phosphate reversible transport via symport (periplasm) | H+ [periplasm] + Phosphate [periplasm] -> H+ [cytosol] + Phosphate [cytosol] | several | - | k141_2757_311 | -
Phosphate export via facillated diffusion (periplasm) | Phosphate [cytosol] -> Phosphate [periplasm] | several | - | k141_2105_175 | -
Phosphate transport via ABC system (uptake, periplasm) | ATP [cytosol] + H2O [cytosol] + Phosphate [periplasm] -> ADP [cytosol] + H+ [cytosol] + 2 Phosphate [cytosol] | several | 3.6.3.27 | k141_3467_117 and k141_3467_118 and k141_3467_119 | -
Salmochelin S4 Fe III transport via ABC system periplasm | ATP [cytosol] + H2O [cytosol] + Salmochelin-S4-Fe-III [periplasm] -> ADP [cytosol] + H+ [cytosol] + Phosphate [cytosol] + Salmochelin-S4-Fe-III [cytosol] | several | - | (k141_3145_157 and k141_389_21) or (k141_3145_158 and k141_389_22) or (k141_389_21 and k141_389_22) | -
Salmochelin S4 Fe III reduction Fe III unloading | FADH2 + 2 Salmochelin-S4-Fe-III -> FAD + 2 Fe2+ + 4 H+ + 2 Salmochelin-S4 | cytosol | - | - | -
Salmochelin S4 transport secretion periplasm | H+ [periplasm] + Salmochelin-S4 [periplasm] -> H+ [cytosol] + Salmochelin-S4 [extracellular space] | several | - | - | -
Selenite transport via diffusion, cytosol | Selenite [extracellular space] <-> Selenite [cytosol] | several | - | - | -
Selenatenate transport via ABC system (periplasm) | ATP [cytosol] + H2O [cytosol] + Selenate [periplasm] -> ADP [cytosol] + H+ [cytosol] + Phosphate [cytosol] + Selenate [cytosol] | several | - | k141_2757_495 or k141_3074_52 | -
SELt | Selenate [extracellular space] <-> Selenate [cytosol] | several | - | - | -
Selenate transport via proton symport (periplasm) | 2 H+ [periplasm] + Selenate [periplasm] -> 2 H+ [cytosol] + Selenate [cytosol] | several | - | k141_2757_495 | -
Selenite ABC transporter (periplasm) | ATP [cytosol] + H2O [cytosol] + Selenite [periplasm] -> ADP [cytosol] + H+ [cytosol] + Phosphate [cytosol] + Selenite [cytosol] | several | - | k141_2757_495 | -
Selenite transport via proton symport (periplasm) | H+ [periplasm] + Selenite [periplasm] -> H+ [cytosol] + Selenite [cytosol] | several | - | k141_2757_495 | -
Sulfate transport in via proton symport (periplasm to cytoplasm) | H+ [periplasm] + Sulfate [periplasm] -> H+ [cytosol] + Sulfate [cytosol] | several | - | k141_3691_178 | -
Sulfate transport via ABC system (periplasm) | ATP [cytosol] + H2O [cytosol] + Sulfate [periplasm] -> ADP [cytosol] + H+ [cytosol] + Phosphate [cytosol] + Sulfate [cytosol] | several | 3.6.3.25 | k141_1198_165 or k141_1702_1 or k141_2757_495 or k141_3074_52 or k141_3467_118 or (k141_1198_18 and k141_3074_52) | -
Thiosulfate transport via ABC system (periplasm) | ATP [cytosol] + H2O [cytosol] + Thiosulfate [periplasm] -> ADP [cytosol] + H+ [cytosol] + Phosphate [cytosol] + Thiosulfate [cytosol] | several | 3.6.3.25 | k141_1702_1 or k141_2757_495 or k141_3074_52 or (k141_1198_18 and k141_3074_52) | -
Cadmium (Cd+2) ABC transporter (periplasm) | ATP [cytosol] + Cadmium [cytosol] + H2O [cytosol] -> ADP [cytosol] + Cadmium [periplasm] + H+ [cytosol] + Phosphate [cytosol] | several | 3.6.3.3, 3.6.3.46 | k141_2757_37 or k141_2769_1 or k141_2914_22 | -
Cadmium (+2) transport in via permease (no H+) | Cadmium [periplasm] -> Cadmium [cytosol] | several | - | - | -
Cadmium (Cd+2) transport out via proton antiport (periplasm) | Cadmium [cytosol] + H+ [periplasm] -> Cadmium [periplasm] + H+ [cytosol] | several | - | k141_3691_237 | -
Cobalt (Co+2) ABC transporter (periplasm) | ATP [cytosol] + Co2+ [cytosol] + H2O [cytosol] -> ADP [cytosol] + Co2+ [periplasm] + H+ [cytosol] + Phosphate [cytosol] | several | - | k141_2757_37 or k141_2769_1 or k141_2914_22 or (k141_3034_25 and k141_3691_139) | -
Cobalt transport in via permease (no H+) | Co2+ [periplasm] -> Co2+ [cytosol] | several | - | k141_2757_306 | -
Cobalt (Co+2) transport out via proton antiport (periplasm) | Co2+ [cytosol] + H+ [periplasm] -> Co2+ [periplasm] + H+ [cytosol] | several | - | k141_3691_237 | -
Cobalt II transport via ABC system periplasm I | ATP [cytosol] + Co2+ [periplasm] + H2O [cytosol] -> ADP [cytosol] + Co2+ [cytosol] + H+ [cytosol] + Phosphate [cytosol] | several | - | k141_2538_1 or (k141_3034_25 and k141_3691_139) | -
Potassium ABC transporter (periplasm) | ATP [cytosol] + H2O [cytosol] + Potassium [periplasm] -> ADP [cytosol] + H+ [cytosol] + Potassium [cytosol] + Phosphate [cytosol] | several | 3.6.3.10, 3.6.3.12 | (k141_1198_169 and k141_1198_170) or (k141_1198_169 and k141_1198_170 and k141_1198_171) or (k141_1198_169 and k141_1198_170 and k141_773_1) or (k141_1198_169 and k141_1198_170 and k141_1198_171 and k141_1198_188) | -
Potassium transport out via proton antiport (periplasm) | H+ [periplasm] + Potassium [cytosol] -> H+ [cytosol] + Potassium [periplasm] | several | - | k141_1373_11 or k141_2062_29 or k141_2416_51 or k141_2757_349 or k141_335_25 | -
Potassium transport in via proton symport (periplasm) | H+ [periplasm] + Potassium [periplasm] -> H+ [cytosol] + Potassium [cytosol] | several | - | k141_1373_60 or k141_3538_45 or k141_578_28 or (k141_1373_60 and k141_3538_44) | -
Manganese (Mn+2) transport out via proton antiport (periplasm) | H+ [periplasm] + Manganese [cytosol] -> H+ [cytosol] + Manganese [periplasm] | several | - | k141_3691_237 | -
Manganese Mn2 transport via ABC system periplasm | ATP [cytosol] + H2O [cytosol] + Manganese [periplasm] -> ADP [cytosol] + H+ [cytosol] + Manganese [cytosol] + Phosphate [cytosol] | several | 3.6.3.35 | k141_16_8 or k141_3691_217 or k141_389_21 | -
Nickle (Ni+2) ABC transporter (periplasm) | ATP [cytosol] + H2O [cytosol] + Nickel [cytosol] -> ADP [cytosol] + H+ [cytosol] + Nickel [periplasm] + Phosphate [cytosol] | several | 3.6.3.24 | k141_2757_37 or k141_2769_1 or k141_2914_22 | -
Nickel (+2) transport in via permease (no H+) | Nickel [periplasm] -> Nickel [cytosol] | several | - | k141_2757_306 | -
Nickle (Ni+2) transport out via proton antiport (periplasm) | H+ [periplasm] + Nickel [cytosol] -> H+ [cytosol] + Nickel [periplasm] | several | - | k141_3691_237 | -
Nickel transport via ABC system (uptake, periplasm) | ATP [cytosol] + H2O [cytosol] + Nickel [periplasm] -> ADP [cytosol] + H+ [cytosol] + Nickel [cytosol] + Phosphate [cytosol] | several | 3.6.3.24 | k141_2105_96 or k141_2757_284 or (k141_3034_25 and k141_3691_139) | -
Zinc (Zn+2) ABC transporter, efflux (periplasm) | ATP [cytosol] + H2O [cytosol] + Zinc [cytosol] -> ADP [cytosol] + H+ [cytosol] + Phosphate [cytosol] + Zinc [periplasm] | several | 3.6.3.5 | k141_2757_37 or k141_2769_1 or k141_2914_22 | -
Zinc (Zn+2) transport via ABC system (periplasm) | ATP [cytosol] + H2O [cytosol] + Zinc [periplasm] -> ADP [cytosol] + H+ [cytosol] + Phosphate [cytosol] + Zinc [cytosol] | several | 3.6.3.5 | k141_333_113 or k141_3691_217 or (k141_333_113 and k141_3691_217) | -
Zinc (Zn+2) transport out via proton antiport (periplasm) | H+ [periplasm] + Zinc [cytosol] -> H+ [cytosol] + Zinc [periplasm] | several | - | k141_3691_237 | -

Genes: k141_3691_47, k141_2757_37, k141_2769_1, k141_2914_22, k141_3691_237, k141_2922_289, k141_3467_432, k141_3034_25, k141_3691_139, k141_2757_306, k141_2914_25, k141_2538_1, k141_3145_158, k141_389_22, k141_2416_6, k141_2757_446, k141_2757_348, k141_389_21, k141_3145_157, k141_3467_31, k141_2757_495, k141_3691_231, k141_1198_169, k141_1198_170, k141_1198_171, k141_773_1, k141_1198_188, k141_1373_60, k141_3538_45, k141_578_28, k141_3538_44, k141_1373_11, k141_2062_29, k141_2416_51, k141_2757_349, k141_335_25, k141_2617_33, k141_2105_21, k141_1198_190, k141_16_8, k141_3691_217, k141_1702_1, k141_3467_118, k141_1198_18, k141_3074_52, k141_3467_78, k141_2416_70, k141_333_120, k141_3467_583, k141_2757_405, k141_2105_96, k141_2757_284, k141_2757_311, k141_2105_175, k141_3467_117, k141_3467_119, k141_3691_178, k141_1198_165, k141_333_113